Lactobacillus reuteri strain 117w (Tjmoutinho/Lactobacillus): Histidine metabolism
Organism: Limosilactobacillus reuteri
4 reactions and 4 genes.
The model file names no subsystems; reactions are grouped by the subsystem or pathway that their identifiers have in BiGG, VMH, KEGG or MetaCyc, so a group may be only a fragment of its pathway.

1. beta-Alanyl-N(pai)-methyl-L-histidine hydrolase, EC 3.4.13.20, 3.4.13.5
   H2O + Anserine ⇌ beta-Alanine + 1-Methylhistidine  (cytosol)
   Genes: 1598_._323_._peg_._357

2. N-Formimino-L-glutamate formiminohydrolase, EC 3.5.3.8
   L-Glutamate + Formamide → H2O + N-Formimino-L-glutamate  (cytosol)
   Genes: 1598_._323_._peg_._214

3. 5-Formiminotetrahydrofolate:L-glutamate N-formiminotransferase, EC 2.1.2.5
   L-Glutamate + 5-Formiminotetrahydrofolate ⇌ Tetrahydrofolate + N-Formimino-L-glutamate  (cytosol)
   Genes: 1598_._323_._peg_._2007

4. D-erythro-1-(Imidazol-4-yl)glycerol 3-phosphate hydro-lyase, EC 4.2.1.19
   D-erythro-imidazol-glycerol-phosphate → H2O + imidazole acetol-phosphate  (cytosol)
   Genes: 1598_._323_._peg_._1877

Genes: 1598_._323_._peg_._357, 1598_._323_._peg_._214, 1598_._323_._peg_._1877, 1598_._323_._peg_._2007